# Cardiolipin Biosynthesis CL(i-13:0/i-15:0/a-21:0/i-21:0)[rac] (SMP0510926)

Organism: Mus musculus
Category: Metabolite Pathway / Metabolic

## Description
Cardiolipin (CL) is an important component of the inner mitochondrial membrane where it constitutes about 20% of the total lipid composition. It is essential for the optimal function of numerous enzymes that are involved in mitochondrial energy metabolism (Wikipedia). Cardiolipin biosynthesis occurs mainly in the mitochondria, but there also exists an alternative synthesis route for CDP-diacylglycerol that takes place in the endoplasmic reticulum. This second route may supplement this pathway. All membrane-localized enzymes are coloured dark green in the image. First, dihydroxyacetone phosphate (or glycerone phosphate) from glycolysis is used by the cytosolic enzyme glycerol-3-phosphate dehydrogenase [NAD(+)] to synthesize sn-glycerol 3-phosphate. Second, the mitochondrial outer membrane enzyme glycerol-3-phosphate acyltransferase esterifies an acyl-group to the sn-1 position of sn-glycerol 3-phosphate to form 1-acyl-sn-glycerol 3-phosphate (lysophosphatidic acid or LPA). Third, the enzyme 1-acyl-sn-glycerol-3-phosphate acyltransferase converts LPA into phosphatidic acid (PA or 1,2-diacyl-sn-glycerol 3-phosphate) by esterifying an acyl-group to the sn-2 position of the glycerol backbone. PA is then transferred to the inner mitochondrial membrane to continue cardiolipin synthesis. Fourth, magnesium-dependent phosphatidate cytidylyltransferase catalyzes the conversion of PA into CDP-diacylglycerol. Fifth, CDP-diacylglycerol--glycerol-3-phosphate 3-phosphatidyltransferase synthesizes phosphatidylglycerophosphate (PGP). Sixth, phosphatidylglycerophosphatase and protein-tyrosine phosphatase dephosphorylates PGP to form phosphatidylglycerol (PG). Last, cardiolipin synthase catalyzes the synthesis of cardiolipin by transferring a phosphatidyl group from a second CDP-diacylglycerol to PG. It requires a divalent metal cation cofactor.

## Reactions among these elements
1. Dihydroxyacetone phosphate + NADH => Glycerol 3-phosphate + NAD; enzyme: Glycerol-3-phosphate dehydrogenase [NAD(+)], cytoplasmic (Gpd1)
2. Isotridecanoyl-CoA + Glycerol 3-phosphate => Coenzyme A + LysoPA(i-13:0/0:0); enzyme: Glycerol-3-phosphate acyltransferase
3. LysoPA(i-13:0/0:0) + Isopentadecanoyl-CoA => PA(i-13:0/i-15:0) + Coenzyme A; enzyme: 1-Acyl-sn-glycerol-3-phosphate acyltransferase epsilon
4. Cytidine triphosphate + PA(i-13:0/i-15:0) => Pyrophosphate + CDP-DG(i-13:0/i-15:0); enzyme: Phosphatidate cytidylyltransferase 2
5. CDP-DG(i-13:0/i-15:0) + Glycerol 3-phosphate => PGP(i-13:0/i-15:0) + Cytidine monophosphate; enzyme: CDP-diacylglycerol--glycerol-3-phosphate 3-phosphatidyltransferase, mitochondrial

## Proteins
Glycerol-3-phosphate dehydrogenase [NAD(+)], cytoplasmic (Gpd1, P13707); Glycerol-3-phosphate dehydrogenase [NAD(+)], cytoplasmic (Gpd1, Q5DTS5); 1-Acyl-sn-glycerol-3-phosphate acyltransferase epsilon (Agpat5, Q9D1E8); 1-acyl-sn-glycerol-3-phosphate acyltransferase epsilon (Agpat5, Q8CGN6); Phosphatidate cytidylyltransferase 2 (Cds2, Q99L43); Phosphatidate cytidylyltransferase 2 (Cds2, Q6NSU1); CDP-diacylglycerol--glycerol-3-phosphate 3-phosphatidyltransferase, mitochondrial (Pgs1, Q8BHF7); CDP-diacylglycerol--glycerol-3-phosphate 3-phosphatidyltransferase, mitochondrial (Pgs1, Q8R4R7); Phosphatidylglycerophosphatase and protein-tyrosine phosphatase 1 (Ptpmt1, Q66GT5); Phosphatidylglycerophosphatase and protein-tyrosine phosphatase 1 (Ptpmt1, Q9D622); Glycerol-3-phosphate acyltransferase; Cardiolipin synthase

## Genes in the diagram
Gpam, Crls1

## Metabolites
CDP-DG(a-21:0/i-21:0); CDP-DG(i-13:0/i-15:0); Coenzyme A; Cytidine monophosphate; Cytidine triphosphate; Dihydroxyacetone phosphate; Glycerol 3-phosphate; Hydrogen Ion; Isopentadecanoyl-CoA; Isotridecanoyl-CoA; LysoPA(i-13:0/0:0); NAD; NADH; PA(i-13:0/i-15:0); PG(16:0/16:0); PGP(i-13:0/i-15:0); Phosphate; Pyrophosphate; Water

## References
PMID 3027100, PMID 3755721, PMID 3015943, PMID 1721057, PMID 16682971, PMID 16141072